coumarins biosynthesis (engineered) in an organism or community that the file does not name
Subsystem of filtered-Reactions.tbl (DriesClose/Validation-PaRMMoSaHN), a genome-scale metabolic model of an organism or community that the file does not name. It holds 3 reactions and 1 gene.

1. S-Adenosyl-L-methionine:caffeoyl-CoA 3-O-methyltransferase (rxn01426_c0), EC 2.1.1.104
   S-Adenosyl-L-methionine + Caffeoyl-CoA <=> H+ + S-Adenosyl-homocysteine + Feruloyl-CoA  (cytosol)
   Genes: KDHFCO_09870
   KEGG R01942; MetaNetX MNXR107243

2. S-adenosyl-L-methionine:caffeoyl-CoA 3-O-methyltransferase (rxn04432_c0), EC 2.1.1.104
   S-Adenosyl-L-methionine + 5-Hydroxyferuloyl-CoA <=> 2 H+ + S-Adenosyl-homocysteine + Sinapoyl-CoA  (cytosol)
   Genes: KDHFCO_09870
   KEGG R06578; MetaNetX MNXR110365

3. Ferulate:CoA ligase (AMP-forming) (rxn01571_c0), EC 6.2.1.34
   ATP + CoA + Ferulate => PPi + H+ + AMP + Feruloyl-CoA  (cytosol)
   KEGG R02194; MetaNetX MNXR99582